Cardiolipin Biosynthesis CL(13:0/14:0/a-17:0/22:0) (SMP0225700)

Organism: Homo sapiens
Category: Metabolite Pathway / Metabolic

Description:
Cardiolipin (CL) is an important component of the inner mitochondrial membrane where it constitutes about 20% of the total lipid composition. It is essential for the optimal function of numerous enzymes that are involved in mitochondrial energy metabolism (Wikipedia). Cardiolipin biosynthesis occurs mainly in the mitochondria, but there also exists an alternative synthesis route for CDP-diacylglycerol that takes place in the endoplasmic reticulum. This second route may supplement this pathway. All membrane-localized enzymes are coloured dark green in the image. First, dihydroxyacetone phosphate (or glycerone phosphate) from glycolysis is used by the cytosolic enzyme glycerol-3-phosphate dehydrogenase [NAD(+)] to synthesize sn-glycerol 3-phosphate. Second, the mitochondrial outer membrane enzyme glycerol-3-phosphate acyltransferase esterifies an acyl-group to the sn-1 position of sn-glycerol 3-phosphate to form 1-acyl-sn-glycerol 3-phosphate (lysophosphatidic acid or LPA). Third, the enzyme 1-acyl-sn-glycerol-3-phosphate acyltransferase converts LPA into phosphatidic acid (PA or 1,2-diacyl-sn-glycerol 3-phosphate) by esterifying an acyl-group to the sn-2 position of the glycerol backbone. PA is then transferred to the inner mitochondrial membrane to continue cardiolipin synthesis. Fourth, magnesium-dependent phosphatidate cytidylyltransferase catalyzes the conversion of PA into CDP-diacylglycerol. Fifth, CDP-diacylglycerol--glycerol-3-phosphate 3-phosphatidyltransferase synthesizes phosphatidylglycerophosphate (PGP). Sixth, phosphatidylglycerophosphatase and protein-tyrosine phosphatase dephosphorylates PGP to form phosphatidylglycerol (PG). Last, cardiolipin synthase catalyzes the synthesis of cardiolipin by transferring a phosphatidyl group from a second CDP-diacylglycerol to PG. It requires a divalent metal cation cofactor.

References:
PMID 16678169, PMID 21173190, PMID 22409430, PMID 18238778, PMID 16460752, PMID 24549054, PMID 7772607, PMID 14702039, PMID 17974005